Pyrimidine metabolism in an organism or community that the file does not name
Subsystem of rBioNetDB (TheMEMOLab/SalmonMicrobialGenomeAtlas_SMGA), a genome-scale metabolic model of an organism or community that the file does not name. It holds 6 reactions.
The model file names no subsystems; reactions are grouped by the subsystem or pathway that their identifiers have in BiGG, VMH, KEGG or MetaCyc, so a group may be only a fragment of its pathway.

1. Cytidylate kinase (CMP),nuclear, EC 2.7.4.14, 2.7.4.25
   ATP C10H12N5O13P3 + CMP C9H12N3O8P <=> CDP C9H12N3O11P2 + ADP C10H12N5O10P2  (compartment n)

2. DCMP deaminase, EC 3.5.4.12
   H+ + H2O + DCMP C9H12N3O7P <=> Ammonium + DUMP C9H11N2O8P  (cytosol)

3. DCTP deaminase, EC 3.5.4.13
   H+ + H2O + CTP C9H12N3O14P3 => Ammonium + UTP C9H11N2O15P3  (cytosol)

4. DUTP diphosphatase, nuclear, EC 3.6.1.-, 3.6.1.23, 3.6.1.9
   H2O + DUTP C9H11N2O14P3 => Diphosphate + H+ + DUMP C9H11N2O8P  (compartment n)

5. Pyrimidine-nucleoside phosphorylase (cytosine), EC 2.4.2.2
   Alpha-D-Ribose 1-phosphate + Cytosine => Phosphate + Cytidine  (cytosol)

6. Uridine kinase (ITP:Uridine), EC 2.7.1.48
   ITP C10H11N4O14P3 + Uridine => H+ + IDP C10H11N4O11P2 + UMP C9H11N2O9P  (cytosol)